One subsystem of AGORA 1.03 Bacteroides sp. 20_3, a genome-scale metabolic model of Bacteroides sp. 20_3: 17 reactions and 26 genes.

- N,N-diacetylchitobiose + H2O <=> 2 N-acetyl-D-glucosamine in the cytosol. Hexosaminidase (EC 3.2.1.52), encoded by 469591.4.peg.1415 or 469591.4.peg.2485 or 469591.4.peg.3124 or (469591.4.peg.3326 and 469591.4.peg.4195).
- N-acetyl-D-glucosamine <=> N-acetyl-D-mannosamine in the cytosol. N-Acetylglucosamine 2-Epimerase (EC 5.1.3.8), encoded by 469591.4.peg.1423 or 469591.4.peg.4190.
- N-acetyl-D-mannosamine + H2O + Phosphoenolpyruvate => N-acetylneuraminate + phosphate in the cytosol. N-acetylneuraminate synthase, encoded by 469591.4.peg.2224.
- N-acetylneuraminate => N-acetyl-D-mannosamine + pyruvate in the cytosol. N-Acetylneuraminate lyase (EC 4.1.3.3), encoded by 469591.4.peg.4189.
- H2O + UDP-N-acetyl-alpha-D-glucosamine(2-) <=> N-acetyl-D-mannosamine + H+ + UDP in the cytosol. UDP-N-acetyl-D-glucosamine 2-epimerase (Hydrolysis) (EC 3.2.1.183, 5.1.3.14, 5.1.3.7), encoded by 469591.4.peg.2097 or 469591.4.peg.3063 or 469591.4.peg.343.
- N-acetylneuraminate + CTP => CMP-N-acetyl-beta-neuraminate(2-) + Diphosphate in the cytosol. CMP Sialic Acid Synthase, encoded by 469591.4.peg.2222 or 469591.4.peg.344.
- N-acetyl-D-mannosamine 6-phosphate(2-) <=> N-acetyl-D-glucosamine 6-phosphate(2-) in the cytosol. N-acetylmannosamine 6-phosphate epimerase (EC 5.1.3.9), encoded by 469591.4.peg.1805.
- N-acetyl-D-glucosamine 6-phosphate(2-) + H2O => acetate + D-Glucosamine 6-phosphate in the cytosol. N-Acetylglucosamine-6-Phosphate Deacetylase (EC 3.5.1.25), encoded by (469591.4.peg.1154 and 469591.4.peg.1155) or 469591.4.peg.140.
- D-Glucosamine 6-phosphate + H2O => D-Fructose 6-phosphate + Ammonium in the cytosol. Glucosamine-6-Phosphate Deaminase (EC 3.5.99.6), encoded by 469591.4.peg.1156 or 469591.4.peg.635.
- D-Fructose 6-phosphate + L-glutamine => D-Glucosamine 6-phosphate + L-glutamate(1-) in the cytosol. Glutamine-Fructose-6-Phosphate Transaminase (EC 2.6.1.16), no gene assigned.
- CDPglucose => CDP-4-dehydro-6-deoxy-D-glucose + H2O in the cytosol. CDPglucose 4,6-hydro-lyase, encoded by 469591.4.peg.2292.
- N-Acetyl-D-glucosamine 1-phosphate + H+ + UTP => Diphosphate + UDP-N-acetyl-alpha-D-glucosamine(2-) in the cytosol. UDP-N-Acetylglucosamine Diphosphorylase (EC 2.7.7.23), no gene assigned.
- UDP-N-acetyl-alpha-D-glucosamine(2-) <=> UDP-N-acetyl-D-mannosamine in the cytosol. UDP-N-acetylglucosamine 2-epimerase (EC 5.1.3.14), encoded by 469591.4.peg.2097 or 469591.4.peg.3063 or 469591.4.peg.343.
- UDP-N-acetyl-alpha-D-glucosamine(2-) <=> UDP-N-acetyl-D-galactosamine(2-) in the cytosol. UDP-N-Acetylglucosamine 4-Epimerase (EC 5.1.3.2, 5.1.3.7), encoded by 469591.4.peg.3604.
- (R)-3-Hydroxytetradecanoyl-[acyl-carrier protein] + UDP-N-acetyl-alpha-D-glucosamine(2-) <=> acyl carrier protein + UDP-3-O-(3-hydroxytetradecanoyl)-N-acetylglucosamine in the cytosol. UDP-N-acetylglucosamine acyltransferase (EC 2.3.1.129), encoded by 469591.4.peg.3730 or 469591.4.peg.3983.
- Phosphoenolpyruvate + UDP-N-acetyl-alpha-D-glucosamine(2-) <=> phosphate + UDP-N-acetyl-3-O-(1-carboxyvinyl)-D-glucosamine in the cytosol. UDP-N-acetylglucosamine 1-carboxyvinyltransferase (EC 2.5.1.7), encoded by 469591.4.peg.3636.
- UDP-D-galactose(2-) => UDP-D-galacto-1,4-furanose in the cytosol. UDPgalactopyranose mutase (EC 5.4.99.9), encoded by 469591.4.peg.1236.

Genes: 469591.4.peg.1423, 469591.4.peg.4190, 469591.4.peg.2224, 469591.4.peg.4189, 469591.4.peg.1154, 469591.4.peg.1155, 469591.4.peg.140, 469591.4.peg.1415, 469591.4.peg.2485, 469591.4.peg.3124, 469591.4.peg.3326, 469591.4.peg.4195, 469591.4.peg.1805, 469591.4.peg.2292, 469591.4.peg.2222, 469591.4.peg.344, 469591.4.peg.1156, 469591.4.peg.635, 469591.4.peg.2097, 469591.4.peg.3063, 469591.4.peg.343, 469591.4.peg.3604, 469591.4.peg.3730, 469591.4.peg.3983, 469591.4.peg.3636, 469591.4.peg.1236

Subsystem: Aminosugar metabolism